Cardiolipin Biosynthesis CL(i-12:0/i-18:0/a-21:0/22:0) (PW480773)

Organism: Homo sapiens
Category: Metabolic

Summary:
Cardiolipin (CL) is an important component of the inner mitochondrial membrane where it constitutes about 20% of the total lipid composition. It is essential for the optimal function of numerous enzymes that are involved in mitochondrial energy metabolism (Wikipedia). Cardiolipin biosynthesis occurs mainly in the mitochondria, but there also exists an alternative synthesis route for CDP-diacylglycerol that takes place in the endoplasmic reticulum. This second route may supplement this pathway. All membrane-localized enzymes are coloured dark green in the image. First, dihydroxyacetone phosphate (or glycerone phosphate) from glycolysis is used by the cytosolic enzyme glycerol-3-phosphate dehydrogenase [NAD(+)] to synthesize sn-glycerol 3-phosphate. Second, the mitochondrial outer membrane enzyme glycerol-3-phosphate acyltransferase esterifies an acyl-group to the sn-1 position of sn-glycerol 3-phosphate to form 1-acyl-sn-glycerol 3-phosphate (lysophosphatidic acid or LPA). Third, the enzyme 1-acyl-sn-glycerol-3-phosphate acyltransferase converts LPA into phosphatidic acid (PA or 1,2-diacyl-sn-glycerol 3-phosphate) by esterifying an acyl-group to the sn-2 position of the glycerol backbone. PA is then transferred to the inner mitochondrial membrane to continue cardiolipin synthesis. Fourth, magnesium-dependent phosphatidate cytidylyltransferase catalyzes the conversion of PA into CDP-diacylglycerol. Fifth, CDP-diacylglycerol--glycerol-3-phosphate 3-phosphatidyltransferase synthesizes phosphatidylglycerophosphate (PGP). Sixth, phosphatidylglycerophosphatase and protein-tyrosine phosphatase dephosphorylates PGP to form phosphatidylglycerol (PG). Last, cardiolipin synthase catalyzes the synthesis of cardiolipin by transferring a phosphatidyl group from a second CDP-diacylglycerol to PG. It requires a divalent metal cation cofactor.

Reactions among these elements:
1. Dihydroxyacetone phosphate + NADH => Glycerol 3-phosphate + NAD; enzyme: Glycerol-3-phosphate dehydrogenase [NAD(+)], cytoplasmic (GPD1)
2. Isododecanoyl-CoA + Glycerol 3-phosphate => Coenzyme A + LysoPA(i-12:0/0:0); enzyme: Glycerol-3-phosphate acyltransferase (GPAM)
3. LysoPA(i-12:0/0:0) + Isooctadecanoyl-CoA => PA(i-12:0/i-18:0) + Coenzyme A; enzyme: 1-Acyl-sn-glycerol-3-phosphate acyltransferase epsilon (AGPAT5)
4. Cytidine triphosphate + PA(i-12:0/i-18:0) => Pyrophosphate + CDP-DG(i-12:0/i-18:0); enzyme: Phosphatidate cytidylyltransferase 2 (CDS2)
5. CDP-DG(i-12:0/i-18:0) + Glycerol 3-phosphate => PGP(i-12:0/i-18:0) + Cytidine monophosphate; enzyme: CDP-diacylglycerol--glycerol-3-phosphate 3-phosphatidyltransferase, mitochondrial (PGS1)

Proteins:
Glycerol-3-phosphate dehydrogenase [NAD(+)], cytoplasmic (GPD1, P21695); 1-Acyl-sn-glycerol-3-phosphate acyltransferase epsilon (AGPAT5, Q9NUQ2); Phosphatidate cytidylyltransferase 2 (CDS2, O95674); CDP-diacylglycerol--glycerol-3-phosphate 3-phosphatidyltransferase, mitochondrial (PGS1, Q32NB8); Phosphatidylglycerophosphatase and protein-tyrosine phosphatase 1 (PTPMT1, Q8WUK0); Cardiolipin synthase (CRLS1, Q9UJA2); Glycerol-3-phosphate acyltransferase

Genes in the diagram:
GPAM

Metabolites:
CDP-DG(i-12:0/i-18:0); Coenzyme A; Cytidine monophosphate; Cytidine triphosphate; Dihydroxyacetone phosphate; Glycerol 3-phosphate; Hydrogen Ion; Isododecanoyl-CoA; Isooctadecanoyl-CoA; LysoPA(i-12:0/0:0); NAD; NADH; PA(i-12:0/i-18:0); PG(16:0/16:0); PGP(i-12:0/i-18:0); Phosphate; Pyrophosphate; Water

References:
PMID 16678169, PMID 21173190, PMID 22409430, PMID 16460752